# Valine, leucine and isoleucine degradation - Metallosphaera sedula MJ1HA
KEGG pathway memj00280
Organism: Metallosphaera sedula MJ1HA (Prokaryotes > Archaea > Thermoproteota > Metallosphaera)
Genes are placed on KEGG's reference pathway by orthology. The organism may not use every step.
Class: Metabolism > Amino acid metabolism

Propanoyl-CoA metabolism, propanoyl-CoA => succinyl-CoA (module M00741, complete in this genome)
(1) Propanoyl-CoA => (S)-Methylmalonyl-CoA. ATP + Propanoyl-CoA + HCO3- <=> ADP + Orthophosphate + (S)-Methylmalonyl-CoA (R01859, EC 6.4.1.3). Catalysed by acetyl-CoA/propionyl-CoA carboxylase: MJ1HA_0226; acetyl-CoA/propionyl-CoA carboxylase: MJ1HA_1587; biotin carboxyl carrier protein: MJ1HA_0227.
(2) (S)-Methylmalonyl-CoA <=> (R)-Methylmalonyl-CoA. (R)-Methylmalonyl-CoA <=> (S)-Methylmalonyl-CoA (R02765, EC 5.1.99.1). Catalysed by methylmalonyl-CoA/ethylmalonyl-CoA epimerase: MJ1HA_0749.
(3) (R)-Methylmalonyl-CoA <=> Succinyl-CoA (R00833, EC 5.4.99.2). Catalysed by methylmalonyl-CoA mutase, N-terminal domain: MJ1HA_0748; methylmalonyl-CoA mutase, C-terminal domain: MJ1HA_2325.

Further reactions
- Enzyme N6-(dihydrolipoyl)lysine => Enzyme N6-(lipoyl)lysine. Enzyme N6-(dihydrolipoyl)lysine + NAD+ <=> Enzyme N6-(lipoyl)lysine + NADH + H+ (R07618, EC 1.8.1.4). Catalysed by dihydrolipoyl dehydrogenase: MJ1HA_1219, MJ1HA_1768, MJ1HA_2239, MJ1HA_2277.
- 3-Methylbutanoyl-CoA => 3-Methylcrotonyl-CoA. 3-Methylbutanoyl-CoA + FAD <=> 3-Methylcrotonyl-CoA + FADH2 (R04095, EC 1.3.8.7). Catalysed by acyl-CoA dehydrogenase: MJ1HA_1380.
- (S)-2-Methylbutanoyl-CoA => 2-Methylbut-2-enoyl-CoA. (S)-2-Methylbutanoyl-CoA + Acceptor <=> 2-Methylbut-2-enoyl-CoA + Reduced acceptor (R03172, EC 1.3.8.1, 1.3.8.7). Catalysed by butyryl-CoA dehydrogenase: MJ1HA_2358; acyl-CoA dehydrogenase: MJ1HA_1380.
- 2-Methylbut-2-enoyl-CoA => (2S,3S)-3-Hydroxy-2-methylbutanoyl-CoA. (2S,3S)-3-Hydroxy-2-methylbutanoyl-CoA <=> 2-Methylbut-2-enoyl-CoA + H2O (R04204, EC 4.2.1.17). Catalysed by enoyl-CoA hydratase: MJ1HA_0478.
- Acetyl-CoA <=> Acetoacetyl-CoA. 2 Acetyl-CoA <=> CoA + Acetoacetyl-CoA (R00238, EC 2.3.1.9). Catalysed by acetyl-CoA C-acetyltransferase: MJ1HA_0357, MJ1HA_0358, MJ1HA_0480, MJ1HA_0490, MJ1HA_0766, MJ1HA_1495, MJ1HA_1874.
- Acetyl-CoA + Acetoacetyl-CoA => (S)-3-Hydroxy-3-methylglutaryl-CoA. (S)-3-Hydroxy-3-methylglutaryl-CoA + CoA <=> Acetyl-CoA + H2O + Acetoacetyl-CoA (R01978, EC 2.3.3.10). Catalysed by hydroxymethylglutaryl-CoA synthase: MJ1HA_1873.
- 2-Methylpropanoyl-CoA => 2-Methylprop-2-enoyl-CoA. 2-Methylpropanoyl-CoA + Acceptor <=> 2-Methylprop-2-enoyl-CoA + Reduced acceptor (R02661, EC 1.3.8.1, 1.3.8.7). Catalysed by butyryl-CoA dehydrogenase: MJ1HA_2358; acyl-CoA dehydrogenase: MJ1HA_1380.
- 2-Methylprop-2-enoyl-CoA => (S)-3-Hydroxyisobutyryl-CoA. 2-Methylprop-2-enoyl-CoA + H2O <=> (S)-3-Hydroxyisobutyryl-CoA (R04224, EC 4.2.1.17). Catalysed by enoyl-CoA hydratase: MJ1HA_0478.
- (S)-3-Hydroxyisobutyrate <=> (S)-Methylmalonate semialdehyde. (S)-3-Hydroxyisobutyrate + NAD+ <=> (S)-Methylmalonate semialdehyde + NADH + H+ (R05066, EC 1.1.1.31). Catalysed by 3-hydroxyisobutyrate dehydrogenase: MJ1HA_2005.
- 3-Methylcrotonyl-CoA <=> 3-Hydroxyisovaleryl-CoA. 3-Hydroxyisovaleryl-CoA <=> 3-Methylcrotonyl-CoA + H2O (R04137, EC 4.2.1.17). Catalysed by enoyl-CoA hydratase: MJ1HA_0478.

Modules complete in this genome
- Propanoyl-CoA metabolism, propanoyl-CoA => succinyl-CoA (M00741)
